Reactions with no subsystem in an organism or community that the file does not name
Subsystem of GCF_051065075.1 (pascalaldo/bigg_models_data), a genome-scale metabolic model of an organism or community that the file does not name. It holds 197 reactions and 8 genes.

reaction | equation | compartment | EC | gene rule | PMID
AMP deaminase | AMP + H2O -> IMP + Ammonia | cytosol | - | CLOINNGCF_051065075_05145 | -
Anthranilate synthase (NH3) | Chorismate + Ammonia -> Anthranilate + H2O + Pyruvate | cytosol | - | CLOINNGCF_051065075_04350 | -
Pyruvate acetaldehydetransferase (decarboxylating) | 2 H+ + Pyruvate + Thiamine diphosphate -> 2-(alpha-Hydroxyethyl)thiamine diphosphate + CO2 | cytosol | - | CLOINNGCF_051065075_16375 | -
2-aceto-2-hydroxybutanoate synthase | 2-(alpha-Hydroxyethyl)thiamine diphosphate + 2-Oxobutanoate -> (S)-2-Aceto-2-hydroxybutanoate + H+ + Thiamine diphosphate | cytosol | - | CLOINNGCF_051065075_16375 | -
Biomass reaction | 0.000223 10-Formyltetrahydrofolate + 0.513689 L-Alanine + 0.000223 S-Adenosyl-L-methionine + 0.295792 L-Arginine + 0.241055 L-Asparagine + 0.241055 L-Aspartate + 54.1248 ATP + 0.005205 Calcium + 0.005205 Chloride + 0.000576 Coenzyme A + 0.0001 Co2+ + 0.133508 CTP + 0.000709 Copper + 0.09158 L-Cysteine + 0.026166 DATP + 0.027017 DCTP + 0.027017 DGTP + 0.026166 DTTP + 0.000223 Flavin adenine dinucleotide oxidized + 0.006715 Fe2+ + 0.007808 Iron (Fe3+) + 0.26316 L-Glutamine + 0.26316 L-Glutamate + 0.612638 Glycine + 0.215096 GTP + 48.6015 H2O + 0.094738 L-Histidine + 0.290529 L-Isoleucine + 0.195193 Potassium + 0.450531 L-Leucine + 0.343161 L-Lysine + 0.153686 L-Methionine + 0.008675 Magnesium + 0.000223 5,10-Methylenetetrahydrofolate + 0.000691 Manganese + 0.0001 Menaquinol 8 + 0.001831 Nicotinamide adenine dinucleotide + 0.000447 Nicotinamide adenine dinucleotide phosphate + 0.185265 L-Phenylalanine + 0.221055 L-Proline + 0.000223 Pyridoxal 5'-phosphate + 0.000223 Riboflavin C17H20N4O6 + 0.215792 L-Serine + 0.004338 Sulfate + 0.000223 5,6,7,8-Tetrahydrofolate + 0.000223 Thiamine diphosphate + 0.253687 L-Threonine + 0.056843 L-Tryptophan + 0.137896 L-Tyrosine + 0.1 Undecaprenyl-diphospho-N-acetylmuramoyl-(N-acetylglucosamine)-L-ala-D-glu-meso-2,6-diaminopimeloyl-D-ala-D-ala + 0.144104 UTP + 0.423162 L-Valine + 0.000341 Zinc -> 53.95 ADP + 53.95 H+ + 53.9457 Phosphate + 0.773903 Diphosphate | cytosol | - | - | -
Acetolactate synthase | 2-(alpha-Hydroxyethyl)thiamine diphosphate + Pyruvate -> (S)-2-Acetolactate + H+ + Thiamine diphosphate | cytosol | - | CLOINNGCF_051065075_16375 | -
CTP synthase (NH3) | ATP + Ammonia + UTP -> ADP + CTP + H+ + Phosphate | cytosol | - | CLOINNGCF_051065075_08545 | -
1 4 dihydroxy 2 naphthoate octaprenyltransferase | 1,4-Dihydroxy-2-naphthoate + Nicotinamide adenine dinucleotide + All-trans-Octaprenyl diphosphate -> 2-Demethylmenaquinone 8 + CO2 + Nicotinamide adenine dinucleotide - reduced + Diphosphate | cytosol | - | - | -
Aldose 1 epimerase | D-Galactose <-> Alpha D galactose | cytosol | - | - | -
Galactokinase | Alpha D galactose + ATP -> ADP + Alpha-D-Galactose 1-phosphate + H+ | cytosol | - | CLOINNGCF_051065075_14535 | -
Glutamine synthetase | ATP + L-Glutamate + Ammonia -> ADP + L-Glutamine + Phosphate | cytosol | - | CLOINNGCF_051065075_21785 | -
Hydroxymethylbilane synthase | H2O + 4 Porphobilinogen -> 4 H+ + Hydroxymethylbilane + 4 Ammonia | cytosol | - | - | -
NADH oxidase | H+ + Nicotinamide adenine dinucleotide - reduced + O2 -> Hydrogen peroxide + Nicotinamide adenine dinucleotide | cytosol | 1.6.3.1, 1.6.3.3 | CLOINNGCF_051065075_17320 and CLOINNGCF_051065075_17325 | -
EX_2ameph_e | 2-Aminoethylphosphonate <-> | extracellular space | - | - | -
2  Hydroxymethyl phenol exchange | 2 Hydroxymethyl phenol <-> | extracellular space | - | - | -
2 methylpropanoic acid exchange | 2 methylpropanoic acid <-> | extracellular space | - | - | -
2 Phosphoglycolate exchange | 2-Phosphoglycolate <-> | extracellular space | - | - | -
EX 3oxoadp LPAREN e RPAREN | 3-Oxoadipate <-> | extracellular space | - | - | -
4-Aminobutanoate exchange | 4-Aminobutanoate <-> | extracellular space | - | - | -
4-Amino-5-hydroxymethyl-2-methylpyrimidin e exchange | 4-Amino-5-hydroxymethyl-2-methylpyrimidine <-> | extracellular space | - | - | -
4-Hydroxy-benzyl alcohol exchange | 4-Hydroxy-benzyl alcohol <-> | extracellular space | - | - | -
5-Dehydro-D-gluconate exchange | 5-Dehydro-D-gluconate <-> | extracellular space | - | - | -
L-alanine-L-glutamate exchange | L-alanine-L-glutamate <-> | extracellular space | - | - | -
R  3 Hydroxy 4Z decenic acid exchange | 3 Hydroxy 4Z decenic acid <-> | extracellular space | - | - | -
R  3 Hydroxydodecanoic acid exchange | 3 Hydroxydodecanoic acid <-> | extracellular space | - | - | -
L Arabinitol exchange | L Arabinitol <-> | extracellular space | - | - | -
Acetaldehyde exchange | Acetaldehyde <-> | extracellular space | - | - | -
N-Acetyl-D-glucosamine exchange | N-Acetyl-D-glucosamine <-> | extracellular space | - | - | -
N-Acetyl-D-mannosamine exchange | N-Acetyl-D-mannosamine <-> | extracellular space | - | - | -
N-Acetylneuraminate exchange | N-Acetylneuraminate <-> | extracellular space | - | - | -
EX actn R LPAREN e RPAREN | R Acetoin <-> | extracellular space | - | - | -
Adenine exchange | Adenine <-> | extracellular space | - | - | -
Ala L asp L exchange | Ala L asp L <-> | extracellular space | - | - | -
Ala L glu L exchange | Ala L glu L <-> | extracellular space | - | - | -
EX_ala_L_thr__L_e | Ala-L-Thr-L <-> | extracellular space | - | - | -
D-Alanine exchange | D-Alanine <-> | extracellular space | - | - | -
L-Alanine exchange | L-Alanine <-> | extracellular space | - | - | -
Ala-gln exchange | Ala-Gln <-> | extracellular space | - | - | -
Ala-His exchange | Ala-His <-> | extracellular space | - | - | -
Ala-leu exchange | Ala-Leu <-> | extracellular space | - | - | -
D-Alanyl-D-alanine exchange | D-Alanyl-D-alanine <-> | extracellular space | - | - | -
L-alanylglycine exchange | L-alanylglycine <-> | extracellular space | - | - | -
N-Acetyl-D-glucosamine(anhydrous)N-Acetylmuramic acid exchange | N-Acetyl-D-glucosamine(anhydrous)N-Acetylmuramic acid <-> | extracellular space | - | - | -
L-Arabinose exchange | L-Arabinose <-> | extracellular space | - | - | -
Arbutin exchange | Arbutin <-> | extracellular space | - | - | -
L-Arginine exchange | L-Arginine <-> | extracellular space | - | - | -
L-Ascorbate exchange | L-Ascorbate <-> | extracellular space | - | - | -
L-Asparagine exchange | L-Asparagine <-> | extracellular space | - | - | -
D-Aspartate exchange | D-Aspartate <-> | extracellular space | - | - | -
L-Aspartate exchange | L-Aspartate <-> | extracellular space | - | - | -
Beta alanyl L alanine exchange | Beta alanylL alanine <-> | extracellular space | - | - | -
Beta alanyl beta alanine exchange | Beta alanyl beta alanine <-> | extracellular space | - | - | -
Beta alanyl L glycine exchange | Beta alanylL glycine <-> | extracellular space | - | - | -
Beta alanyl L leucine exchange | Beta alanylL leucine <-> | extracellular space | - | - | -
Beta Alaninamide exchange | Beta Alaninamide <-> | extracellular space | - | - | -
Biotin exchange | Biotin <-> | extracellular space | - | - | -
Benzoate exchange | Benzoate <-> | extracellular space | - | - | -
Calcium exchange | Calcium <-> | extracellular space | 3.6.3.8 | - | -
Exchange reaction for carnosine | L-Carnosine <-> | extracellular space | - | - | -
Cellobiose exchange | Cellobiose <-> | extracellular space | - | - | -
Cys-Gly exchange | Cys Gly <-> | extracellular space | - | - | -
Choline exchange | Choline <-> | extracellular space | - | - | -
EX chols LPAREN e RPAREN | Choline sulfate <-> | extracellular space | - | - | -
Chorismate exchange | Chorismate <-> | extracellular space | - | - | -
Citrate exchange | Citrate <-> | extracellular space | - | - | -
Chloride exchange | Chloride <-> | extracellular space | - | - | -
Carboxymycobactin T  R8 carbon  final carbon is carboxyl group  exchange | Carboxymycobactin T (R=8 carbon, final carbon is carboxyl group) <-> | extracellular space | - | - | -
CO2 exchange | CO2 <-> | extracellular space | - | - | -
EX co LPAREN e RPAREN | Carbon monoxide <-> | extracellular space | - | - | -
EX coa LPAREN e RPAREN | Coenzyme A <-> | extracellular space | - | - | -
Co2+ exchange | Co2+ <-> | extracellular space | - | - | -
Cu2+ exchange | Copper <-> | extracellular space | - | - | -
L-Cysteine exchange | L-Cysteine <-> | extracellular space | - | - | -
EX_d23hb_e | 2,3-dihydroxybenzoate <-> | extracellular space | - | - | -
EX_dachi_e | Diacetylchitobiose <-> | extracellular space | - | - | -
Deoxy D Ribose exchange | Deoxyribose <-> | extracellular space | - | - | -
Exchange of Flavin adenine dinucleotide oxidized | Flavin adenine dinucleotide oxidized <-> | extracellular space | - | - | -
Iron III  chelated carboxymycobactin T  R8 carbon  final carbon is carboxyl group  exchange | Iron(III) chelated carboxymycobactin T (R=8 carbon, final carbon is carboxyl group) <-> | extracellular space | - | - | -
Fe2+ exchange | Fe2+ <-> | extracellular space | - | - | -
Fe3+ exchange | Iron (Fe3+) <-> | extracellular space | - | - | -
Ferrypyoverdine  P putida KT2440 specific  exchange | Ferrypyoverdine P putida KT2440 specific <-> | extracellular space | - | - | -
FMN exchange | FMN C17H19N4O9P <-> | extracellular space | - | - | -
EX fol LPAREN e RPAREN | Folate <-> | extracellular space | - | - | -
D-Fructose exchange | D-Fructose <-> | extracellular space | - | - | -
Beta D-Galactose exchange | Beta D-Galactose <-> | extracellular space | - | - | -
D-Galactose exchange | D-Galactose <-> | extracellular space | - | - | -
D Galactosamine exchange | D Galactosamine C6H13NO5 <-> | extracellular space | - | - | -
Galactitol exchange | Galactitol <-> | extracellular space | - | - | -
D-Glucosamine exchange | D-Glucosamine <-> | extracellular space | - | - | -
Glycolaldehyde exchange | Glycolaldehyde <-> | extracellular space | - | - | -
D-Glucose exchange | D-Glucose <-> | extracellular space | - | - | -
EX_glc__aD_e | Alpha D-glucose <-> | extracellular space | - | - | -
L-Glutamine exchange | L-Glutamine <-> | extracellular space | - | - | -
L-Glutamate exchange | L-Glutamate <-> | extracellular space | - | - | -
Gly asn L exchange | Gly asn L <-> | extracellular space | - | - | -
Gly asp L exchange | Gly asp L <-> | extracellular space | - | - | -
Gly-cys exchange | Gly-Cys <-> | extracellular space | - | - | -
Glycine exchange | Glycine <-> | extracellular space | - | - | -
EX_gly_gln_e | Gly-Gln <-> | extracellular space | - | - | -
Gly glu L exchange | Gly glu L <-> | extracellular space | - | - | -
EX_gly_leu_e | Gly-Leu <-> | extracellular space | - | - | -
Gly-met exchange | Gly-Met <-> | extracellular space | - | - | -
Gly-Phe exchange | Gly-Phe <-> | extracellular space | - | - | -
Gly pro L exchange | Gly pro L C7H12N2O3 <-> | extracellular space | - | - | -
Gly-tyr exchange | Gly-Tyr <-> | extracellular space | - | - | -
Glycine betaine exchange | Glycine betaine <-> | extracellular space | - | - | -
Glycerol 3-phosphate exchange | Glycerol 3-phosphate <-> | extracellular space | - | - | -
EX_glyglygln_e | Glycine-glycine-glutamine tripeptide <-> | extracellular space | - | - | -
Reduced glutathione exchange | Reduced glutathione <-> | extracellular space | - | - | -
Guanine exchange | Guanine <-> | extracellular space | - | - | -
H2 exchange | Hydrogen <-> | extracellular space | - | - | -
H2O exchange | H2O <-> | extracellular space | - | - | -
Hydrogen sulfide exchange | Hydrogen sulfide <-> | extracellular space | - | - | -
H+ exchange | H+ <-> | extracellular space | - | - | -
EX_ham_e | Hydroxylamine <-> | extracellular space | - | - | -
L-Histidine exchange | L-Histidine <-> | extracellular space | - | - | -
Hydroquinone exchange | Hydroquinone <-> | extracellular space | - | - | -
Hypoxanthine exchange | Hypoxanthine <-> | extracellular space | - | - | -
L-Isoleucine exchange | L-Isoleucine <-> | extracellular space | - | - | -
Indole exchange | Indole <-> | extracellular space | - | - | -
Myo-Inositol exchange | Myo-Inositol <-> | extracellular space | - | - | -
EX_istfrnA_e | Iron bound extracellular staphyloferrin A <-> | extracellular space | - | - | -
EX_istfrnB_e | Iron bound extracellular staphyloferrin B <-> | extracellular space | - | - | -
Isethionate exchange | Isethionate <-> | extracellular space | - | - | -
K+ exchange | Potassium <-> | extracellular space | - | - | -
L-Lactate exchange | L-Lactate <-> | extracellular space | - | - | -
Lactose exchange | Lactose <-> | extracellular space | - | - | -
L-Leucine exchange | L-Leucine <-> | extracellular space | - | - | -
L-Lysine exchange | L-Lysine <-> | extracellular space | - | - | -
EX_lysglugly_e | Lysine-glutamine-glycine tripeptide <-> | extracellular space | - | - | -
L-Lyxose exchange | L-Lyxose <-> | extracellular space | - | - | -
Alpha Methyl D glucoside exchange | Alpha Methyl D glucoside <-> | extracellular space | - | - | -
L-Malate exchange | L-Malate <-> | extracellular space | - | - | -
Maltose exchange | Maltose <-> | extracellular space | - | - | -
EX malthp LPAREN e RPAREN | Maltoheptaose <-> | extracellular space | - | - | -
Maltohexaose exchange | Maltohexaose <-> | extracellular space | - | - | -
Maltotriose exchange | Maltotriose <-> | extracellular space | - | - | -
D-Mannose exchange | D-Mannose <-> | extracellular space | - | - | -
2(alpha-D-Mannosyl)-D-glycerate exchange | 2(alpha-D-Mannosyl)-D-glycerate <-> | extracellular space | - | - | -
Beta Methylglucoside exchange | Beta Methylglucoside <-> | extracellular space | - | - | -
Methanol exchange | Methanol <-> | extracellular space | - | - | -
Met L ala L exchange | Met L ala L C8H16N2O3S <-> | extracellular space | - | - | -
D-Methionine exchange | D-Methionine <-> | extracellular space | - | - | -
L-Methionine exchange | L-Methionine <-> | extracellular space | - | - | -
L Methionine S oxide exchange | L Methionine S oxide <-> | extracellular space | - | - | -
L-methionine-R-sulfoxide exchange | L-methionine-R-sulfoxide <-> | extracellular space | - | - | -
L-Methionine S-oxide exchange | L-Methionine Sulfoxide <-> | extracellular space | - | - | -
Mg exchange | Magnesium <-> | extracellular space | - | - | -
Mn2+ exchange | Manganese <-> | extracellular space | - | - | -
D-Mannitol exchange | D-Mannitol <-> | extracellular space | - | - | -
Methanesulfonate exchange | Methanesulfonate <-> | extracellular space | - | - | -
(2R,4S)-2-methyl-2,3,3,4-tetrahydroxytetrahydrofuran exchange | (2R,4S)-2-methyl-2,3,3,4-tetrahydroxytetrahydrofuran <-> | extracellular space | - | - | -
Ammonia exchange | Ammonium <-> | extracellular space | - | - | -
Nitrite exchange | Nitrite <-> | extracellular space | - | - | -
Nitrate exchange | Nitrate <-> | extracellular space | - | - | -
O2 exchange | O2 <-> | extracellular space | - | - | -
L-Phenylalanine exchange | L-Phenylalanine <-> | extracellular space | - | - | -
Protoheme exchange | Protoheme <-> | extracellular space | - | - | -
Phosphate exchange | Phosphate <-> | extracellular space | - | - | -
Propanoyl phosphate exchange | Propanoyl phosphate <-> | extracellular space | - | - | -
EX_ppat_e | Phosphonate <-> | extracellular space | - | - | -
L-Proline exchange | L-Proline <-> | extracellular space | - | - | -
L-Prolinylglycine exchange | L-Prolinylglycine <-> | extracellular space | - | - | -
EX_prohisglu_e | Proline-histidine-glutamine tripeptide <-> | extracellular space | - | - | -
Putrescine exchange | Putrescine <-> | extracellular space | - | - | -
Pyoverdine  P putida specific  exchange | Pyoverdine P putida specific <-> | extracellular space | - | - | -
Raffinose exchange | Raffinose <-> | extracellular space | - | - | -
D-Ribose exchange | D-Ribose <-> | extracellular space | - | - | -
Riboflavin exchange | Riboflavin C17H20N4O6 <-> | extracellular space | - | - | -
L-Rhamnose exchange | L-Rhamnose <-> | extracellular space | - | - | -
EX s LPAREN e RPAREN | Sulfur <-> | extracellular space | - | - | -
Salicin exchange | Salicin <-> | extracellular space | - | - | -
D-Sorbitol exchange | D-Sorbitol <-> | extracellular space | - | - | -
Selenate exchange | Selenate <-> | extracellular space | - | - | -
D-Serine exchange | D-Serine <-> | extracellular space | - | - | -
L-Serine exchange | L-Serine <-> | extracellular space | - | - | -
EX_serglugly_e | Serine-glutamine-glycine tripeptide <-> | extracellular space | - | - | -
Selenite exchange | Selenite <-> | extracellular space | - | - | -
Sulfate exchange | Sulfate <-> | extracellular space | - | - | -
Spermidine exchange | Spermidine <-> | extracellular space | - | - | -
EX_stfrnA_e | Staphyloferrin A <-> | extracellular space | - | - | -
EX_stfrnB_e | Staphyloferrin B <-> | extracellular space | - | - | -
Sucrose exchange | Sucrose <-> | extracellular space | - | - | -
EX_tgt_e | Tagatose <-> | extracellular space | - | - | -
Thiamin exchange | Thiamin <-> | extracellular space | - | - | -
L-Threonine exchange | L-Threonine <-> | extracellular space | - | - | -
Thymine exchange | Thymine <-> | extracellular space | - | - | -
EX_tmam_e | Trimethylamine <-> | extracellular space | - | - | -
Trehalose exchange | Trehalose <-> | extracellular space | - | - | -
L-Tryptophan exchange | L-Tryptophan <-> | extracellular space | - | - | -
L-Tyrosine exchange | L-Tyrosine <-> | extracellular space | - | - | -
Uracil exchange | Uracil <-> | extracellular space | - | - | -
Urea exchange | Urea <-> | extracellular space | - | - | -
L-Valine exchange | L-Valine <-> | extracellular space | - | - | -
Xanthine exchange | Xanthine <-> | extracellular space | - | - | -
D-Xylose exchange | D-Xylose <-> | extracellular space | - | - | -
Zinc exchange | Zinc <-> | extracellular space | - | - | -